Sulfur metabolism in an organism or community that the file does not name
Subsystem of newmethylococcus_new (xinlia/BuildGEM), a genome-scale metabolic model of an organism or community that the file does not name. It holds 6 reactions and 10 genes.

reaction | equation | compartment | EC | gene rule | PMID
R10151 | 5 H2O + 8 Cytochrome c3+ + Thiosulfate => 10 Hydron + 8 Reduced cytochrome c + 2 Sulfuric acid | cytoplasm | - | MCA0297 or MCA1504 or MCA1987 or MCA1989 or MCA2405 | -
Sulfite:ferricytochrome-c oxidoreductase | H2O + 2 Cytochrome c3+ + Sulfurous acid <=> 2 Hydron + 2 Reduced cytochrome c + Sulfuric acid | cytoplasm | 1.8.2.1 | - | -
hydrogen-sulfide:NADP+ oxidoreductase | 3 H2O + 3 NADP+ + Hydrogen sulfide <=> 3 Hydron + 3 Reduced nicotinamide adenine dinucleotide phosphate + Sulfurous acid | cytoplasm | 1.8.1.2 | MCA0431 and MCA2059 | -
adenosine 3',5'-bisphosphate,sulfite:oxidized-thioredoxin oxidoreductase (3'-phosphoadenosine-5'-phosphosulfate -forming) | Reduced thioredoxin + 3'-Phosphoadenylyl sulfate => Sulfurous acid + Thioredoxin sulfide + Adenosine 3',5'-bisphosphate | cytoplasm | 1.8.4.8 | MCA2468 | -
thiosulfate:cyanide sulfurtranserase | Thiosulfate + Cyanide => Sulfurous acid + Thiocyanic acid | cytoplasm | 2.8.1.1 | MCA1555 | -
3'-phospho-5'-adenylyl sulfate 3'-phosphohydrolase | H2O + 3'-Phosphoadenylyl sulfate => Phosphoric acid + 5'-Adenylyl sulfate | cytoplasm | 3.1.3.7 | MCA2983 | -

Genes: MCA0297, MCA1504, MCA1987, MCA1989, MCA2405, MCA2468, MCA1555, MCA0431, MCA2059, MCA2983